# Cardiolipin Biosynthesis CL(22:5(7Z,10Z,13Z,16Z,19Z)/16:0/18:1(9Z)/16:1(9Z)) (SMP0313599)

Organism: Mus musculus
Category: Metabolite Pathway / Metabolic

## Reactions among these elements
1. Cytidine triphosphate + PA(22:5(7Z,10Z,13Z,16Z,19Z)/16:0) => Pyrophosphate + CDP-DG(22:5(7Z,10Z,13Z,16Z,19Z)/16:0); enzyme: Phosphatidate cytidylyltransferase 2 (Cds2)
2. Dihydroxyacetone phosphate + NADH => Glycerol 3-phosphate + NAD; enzyme: Glycerol-3-phosphate dehydrogenase [NAD(+)], cytoplasmic (Gpd1)
3. CDP-DG(22:5(7Z,10Z,13Z,16Z,19Z)/16:0) + Glycerol 3-phosphate => PGP(22:5(7Z,10Z,13Z,16Z,19Z)/16:0) + Cytidine monophosphate; enzyme: CDP-diacylglycerol--glycerol-3-phosphate 3-phosphatidyltransferase, mitochondrial (Pgs1)
4. Clupanodonoyl-CoA + Glycerol 3-phosphate => Coenzyme A + LysoPA(22:5(7Z,10Z,13Z,16Z,19Z)/0:0); enzyme: Glycerol-3-phosphate acyltransferase (Gpam)

## Proteins
Glycerol-3-phosphate dehydrogenase [NAD(+)], cytoplasmic (Gpd1, P13707); Glycerol-3-phosphate dehydrogenase [NAD(+)], cytoplasmic (Gpd1, Q5DTS5); 1-Acyl-sn-glycerol-3-phosphate acyltransferase epsilon (Agpat5, Q9D1E8); 1-acyl-sn-glycerol-3-phosphate acyltransferase epsilon (Agpat5, Q8CGN6); Phosphatidate cytidylyltransferase 2 (Cds2, Q99L43); Phosphatidate cytidylyltransferase 2 (Cds2, Q6NSU1); CDP-diacylglycerol--glycerol-3-phosphate 3-phosphatidyltransferase, mitochondrial (Pgs1, Q8BHF7); CDP-diacylglycerol--glycerol-3-phosphate 3-phosphatidyltransferase, mitochondrial (Pgs1, Q8R4R7); Phosphatidylglycerophosphatase and protein-tyrosine phosphatase 1 (Ptpmt1, Q66GT5); Phosphatidylglycerophosphatase and protein-tyrosine phosphatase 1 (Ptpmt1, Q9D622); Glycerol-3-phosphate acyltransferase; Cardiolipin synthase

## Genes in the diagram
Gpam, Crls1

## Metabolites
CDP-DG(18:1(9Z)/16:1(9Z)); CDP-DG(22:5(7Z,10Z,13Z,16Z,19Z)/16:0); Clupanodonoyl-CoA; Coenzyme A; Cytidine monophosphate; Cytidine triphosphate; Dihydroxyacetone phosphate; Glycerol 3-phosphate; Hydrogen Ion; LysoPA(22:5(7Z,10Z,13Z,16Z,19Z)/0:0); NAD; NADH; PA(22:5(7Z,10Z,13Z,16Z,19Z)/16:0); PG(16:0/16:0); PGP(22:5(7Z,10Z,13Z,16Z,19Z)/16:0); Phosphate; Pyrophosphate; Water

## Description
Cardiolipin (CL) is an important component of the inner mitochondrial membrane where it constitutes about 20% of the total lipid composition. It is essential for the optimal function of numerous enzymes that are involved in mitochondrial energy metabolism (Wikipedia). Cardiolipin biosynthesis occurs mainly in the mitochondria, but there also exists an alternative synthesis route for CDP-diacylglycerol that takes place in the endoplasmic reticulum. This second route may supplement this pathway. All membrane-localized enzymes are coloured dark green in the image. First, dihydroxyacetone phosphate (or glycerone phosphate) from glycolysis is used by the cytosolic enzyme glycerol-3-phosphate dehydrogenase [NAD(+)] to synthesize sn-glycerol 3-phosphate. Second, the mitochondrial outer membrane enzyme glycerol-3-phosphate acyltransferase esterifies an acyl-group to the sn-1 position of sn-glycerol 3-phosphate to form 1-acyl-sn-glycerol 3-phosphate (lysophosphatidic acid or LPA). Third, the enzyme 1-acyl-sn-glycerol-3-phosphate acyltransferase converts LPA into phosphatidic acid (PA or 1,2-diacyl-sn-glycerol 3-phosphate) by esterifying an acyl-group to the sn-2 position of the glycerol backbone. PA is then transferred to the inner mitochondrial membrane to continue cardiolipin synthesis. Fourth, magnesium-dependent phosphatidate cytidylyltransferase catalyzes the conversion of PA into CDP-diacylglycerol. Fifth, CDP-diacylglycerol--glycerol-3-phosphate 3-phosphatidyltransferase synthesizes phosphatidylglycerophosphate (PGP). Sixth, phosphatidylglycerophosphatase and protein-tyrosine phosphatase dephosphorylates PGP to form phosphatidylglycerol (PG). Last, cardiolipin synthase catalyzes the synthesis of cardiolipin by transferring a phosphatidyl group from a second CDP-diacylglycerol to PG. It requires a divalent metal cation cofactor.

## References
PMID 3027100, PMID 3755721, PMID 3015943, PMID 1721057, PMID 16682971, PMID 16141072